Nucleotide interconversion in Salmonella enterica subsp enterica serovar Newport str CVM 19443
Subsystem of AGORA2 Salmonella enterica subsp enterica serovar Newport str CVM 19443, a genome-scale metabolic model of Salmonella enterica subsp enterica serovar Newport str CVM 19443, version 2.01. It holds 84 reactions and 70 genes.

1. 2,3-Cyclic UMP 3-nucleotidohydrolase (23PDE2), EC 3.1.4.16
   2,3-cyclic UMP(1-) + H2O -> 3-UMP(2-) + H+  (cytosol)
   Genes: WP_000589388.1 or SEEN443_RS47630 or SEEN443_RS28520

2. 2,3-Cyclic CMP 3-nucleotidohydrolase (23PDE4), EC 3.1.4.16
   2,3-Cyclic CMP + H2O -> 3-cmp + H+  (cytosol)
   Genes: SEEN443_RS28520 or SEEN443_RS47630 or WP_000589388.1

3. 2,3-Cyclic AMP 3-nucleotidohydrolase (23PDE7), EC 3.1.4.16
   2,3-Cyclic AMP + H2O -> 3-AMP(2-) + H+  (cytosol)
   Genes: SEEN443_RS28520 or WP_000589388.1 or SEEN443_RS47630

4. 2,3-Cyclic GMP 3-nucleotidohydrolase (23PDE9), EC 3.1.4.16
   2,3-Cyclic GMP + H2O -> 3-GMP + H+  (cytosol)
   Genes: SEEN443_RS28520 or WP_000589388.1 or SEEN443_RS47630

5. Adenylate Kinase (ADK1), EC 2.7.4.3
   AMP + ATP <-> 2 ADP  (cytosol)
   Genes: 858309.3.1397_17.peg

6. Adentylate Kinase (GTP) (ADK3), EC 2.7.4.10, 2.7.4.4
   AMP + GTP <-> ADP + GDP  (cytosol)
   Genes: 858309.3.1397_17.peg

7. Adenylate Cyclase (ADNCYC), EC 4.6.1.1
   ATP -> 3,5-cyclic AMP(1-) + Diphosphate  (cytosol)
   Genes: (SEEN443_RS46600 or SEEN443_RS43655 or WP_000281718.1) or (SEEN443_RS46600 or WP_000281718.1 or SEEN443_RS43655)

8. 3, 5-Cyclic-Nucleotide Phosphodiesterase (PDE1), EC 3.1.4.17, 3.1.4.53
   3,5-cyclic AMP(1-) + H2O -> AMP + H+  (cytosol)
   Genes: SEEN443_RS43560

9. ADPribose Diphosphatase (ADPRDP), EC 3.6.1.13
   ADPribose + H2O -> AMP + 2 H+ + alpha-D-Ribose 5-phosphate  (cytosol)
   Genes: SEEN443_RS43570

10. AMP nucleosidase (AMPN), EC 3.2.2.4
   AMP + H2O -> Adenine + alpha-D-Ribose 5-phosphate  (cytosol)
   Genes: SEEN443_RS33935 or WP_000428175.1

11. Purine-Nucleoside Phosphorylase (Adenosine) (PUNP1), EC 2.4.2.1
   Adenosine + phosphate <-> Adenine + alpha-D-Ribose 1-phosphate  (cytosol)
   Genes: SEEN443_RS29230 or SEEN443_RS30255 or (WP_000224864.1 or WP_001119750.1)

12. Purine-Nucleoside Phosphorylase (Xanthosine) (PUNP7), EC 2.4.2.-, 2.4.2.1
   phosphate + xanthosine <-> alpha-D-Ribose 1-phosphate + Xanthine  (cytosol)
   Genes: SEEN443_RS29230 or SEEN443_RS30255 or (WP_001119750.1 or WP_000224864.1)

13. Ap4A hydrolase (AP4AH), EC 3.6.1.41
   P(1),P(4)-bis(5-adenosyl) tetraphosphate(4-) + H2O -> 2 ADP + 2 H+  (cytosol)
   Genes: SEEN443_RS28120

14. 3, 5-Bisphosphate Nucleotidase (BPNT), EC 3.1.3.7, 3.1.3.97
   H2O + adenosine 3,5-bismonophosphate(4-) -> AMP + phosphate  (cytosol)
   Genes: SEEN443_RS28525

15. 3,5-Cyclic-nucleotide 5-nucleotidohydrolase (CNNH)
   3,5-Cyclic nucleotide + H2O <-> Nucleoside 5-phosphate  (cytosol)
   Genes: SEEN443_RS43560

16. ATPcytidine 5-Phosphotransferase (CYTDK1), EC 2.7.1.213, 2.7.1.48
   ATP + Cytidine -> ADP + CMP + H+  (cytosol)
   Genes: SEEN443_RS33340 or WP_000132080.1 or (WP_001670246.1 or SEEN443_RS27315)

17. cytidine kinase (GTP) (CYTDK2), EC 2.7.1.213, 2.7.1.48
   Cytidine + GTP -> CMP + GDP + H+  (cytosol)
   Genes: SEEN443_RS33340 or WP_000132080.1 or (SEEN443_RS27315 or WP_001670246.1)

18. Cytidylate Kinase (CMP) (CYTK1), EC 2.7.4.14, 2.7.4.25
   ATP + CMP <-> ADP + CDP  (cytosol)
   Genes: SEEN443_RS40555 or WP_000125007.1

19. adenylate kinase (CTP) (ADK5)
   AMP + CTP <-> ADP + CDP  (cytosol)
   Genes: 858309.3.1397_17.peg

20. Nucleoside-Diphosphate Kinase (ATP:CDP) (NDPK3), EC 2.7.4.6
   ATP + CDP <-> ADP + CTP  (cytosol)
   Genes: SEEN443_RS24930 or WP_000963846.1

21. dCTP deaminase (DCTPD2), EC 3.5.4.13
   CTP + H2O + H+ -> Ammonium + UTP  (cytosol)
   Genes: SEEN443_RS33345 or WP_001234783.1

22. CTP Synthase (NH3) (CTPS1), EC 6.3.4.2
   ATP + Ammonium + UTP -> ADP + CTP + 2 H+ + phosphate  (cytosol)
   Genes: SEEN443_RS27170 or (WP_000207649.1 or SEEN443_RS44055)

23. ribonucleoside-triphosphate reductase (CTP) (RNTR3), EC 1.17.4.2
   CTP + Reduced thioredoxin -> dCTP + H2O + Oxidized thioredoxin  (cytosol)
   Genes: SEEN443_RS28665

24. adenylate kinase (dCTP) (ADK8)
   AMP + dCTP <-> ADP + dCDP  (cytosol)
   Genes: 858309.3.1397_17.peg

25. Cytidylate Kinase (dCMP) (CYTK2), EC 2.7.4.13, 2.7.4.14, 2.7.4.25
   ATP + dCMP <-> ADP + dCDP  (cytosol)
   Genes: SEEN443_RS40555 or WP_000125007.1

26. Nucleoside-Diphosphate Kinase (ATP:dCDP) (NDPK7), EC 2.7.4.6
   ATP + dCDP <-> ADP + dCTP  (cytosol)
   Genes: SEEN443_RS24930 or WP_000963846.1

27. dCTP deaminase (DCTPD), EC 3.5.4.13
   dCTP + H2O + H+ -> dUTP + Ammonium  (cytosol)
   Genes: WP_001234783.1 or SEEN443_RS33345

28. adenylate kinase (dUTP) (ADK11)
   AMP + dUTP <-> ADP + dUDP  (cytosol)
   Genes: 858309.3.1397_17.peg

29. Nucleoside-Diphosphate Kinase (ATP:dUDP) (NDPK6), EC 2.7.4.6
   ATP + dUDP <-> ADP + dUTP  (cytosol)
   Genes: SEEN443_RS24930 or WP_000963846.1

30. ATP:dUMP Phosphotransferase (URIDK3), EC 3.2.1.18
   ATP + dUMP <-> ADP + dUDP  (cytosol)
   Genes: WP_000046966.1 or SEEN443_RS26210

31. UTPcytidine 5-phosphotransferase (CYTDK4), EC 2.7.1.48
   Cytidine + UTP -> CMP + H+ + UDP  (cytosol)
   Genes: SEEN443_RS33340 or WP_000132080.1 or (SEEN443_RS27315 or WP_001670246.1)

32. Nucleoside-Diphosphate Kinase (ATP:UDP) (NDPK2), EC 2.7.4.6
   ATP + UDP <-> ADP + UTP  (cytosol)
   Genes: 858309.3.7_16.peg

33. ribonucleoside-triphosphate reductase (UTP) (RNTR4), EC 1.17.4.2
   Reduced thioredoxin + UTP -> dUTP + H2O + Oxidized thioredoxin  (cytosol)
   Genes: SEEN443_RS28665

34. Uridine triphosphate:AMP phosphotransferase (UTPATPT), EC 2.7.4.10
   AMP + UTP <-> ADP + UDP  (cytosol)
   Genes: 858309.3.1397_17.peg

35. Ribonucleoside-Diphosphate Reductase (CDP) (RNDR3), EC 1.17.4.1
   CDP + Reduced thioredoxin -> dCDP + H2O + Oxidized thioredoxin  (cytosol)
   Genes: SEEN443_RS45065 or (SEEN443_RS46215 and SEEN443_RS46210 and SEEN443_RS46220) or SEEN443_RS45070

36. Deoxyguanylate Kinase (dGMP:ATP) (DGK1), EC 2.7.4.12, 2.7.4.13, 2.7.4.8
   ATP + dGMP <-> ADP + dGDP  (cytosol)
   Genes: (WP_000046966.1 or SEEN443_RS26210) or (SEEN443_RS26210 or WP_000046966.1)

37. adenylate kinase (dGTP) (ADK9)
   AMP + dGTP <-> ADP + dGDP  (cytosol)
   Genes: 858309.3.1397_17.peg

38. Nucleoside-Diphosphate Kinase (ATP:dGDP) (NDPK5), EC 2.7.4.6
   ATP + dGDP <-> ADP + dGTP  (cytosol)
   Genes: SEEN443_RS24930 or WP_000963846.1

39. Nucleoside triphosphate tripolyhydrolase (NTPTP1), EC 3.1.5.1
   dGTP + H2O -> Deoxyguanosine + triphosphate(5-)  (cytosol)
   Genes: WP_000146450.1

40. adenylate kinase (Inorganic triphosphate) (ADK2), EC 2.7.4.3
   AMP + triphosphate(5-) <-> ADP + Diphosphate  (cytosol)
   Genes: SEEN443_RS31395 or SEEN443_RS47805 or WP_001220237.1

41. Deoxyuridine Kinase (ATP:Deoxyuridine) (DURIK1), EC 2.7.1.145, 2.7.1.21
   ATP + Deoxyuridine -> ADP + dUMP + H+  (cytosol)
   Genes: (SEEN443_RS35195 or WP_000068093.1) or WP_001173663.1

42. Thymidylate Synthase (TMDS), EC 2.1.1.45
   dUMP + 5,10-Methylenetetrahydrofolate -> 7,8-Dihydrofolate + dTMP  (cytosol)
   Genes: 858309.3.3122_20.peg

43. DTMP Kinase (DTMPK), EC 2.7.4.12, 2.7.4.13, 2.7.4.9
   ATP + dTMP -> ADP + dTDP  (cytosol)
   Genes: WP_000535396.1 or SEEN443_RS36895

44. adenylate kinase (dTTP) (ADK10)
   AMP + dTTP <-> ADP + dTDP  (cytosol)
   Genes: 858309.3.1397_17.peg

45. Nucleoside-Diphosphate Kinase (ATP:dTDP) (NDPK4), EC 2.7.4.6
   ATP + dTDP <-> ADP + dTTP  (cytosol)
   Genes: SEEN443_RS24930 or WP_000963846.1

46. Deoxyuridine Phosphorylase (DURIPP), EC 2.4.2.1, 2.4.2.2, 2.4.2.3, 2.4.2.4
   Deoxyuridine + phosphate <-> 2-Deoxy-D-ribose 1-phosphate + uracil  (cytosol)
   Genes: SEEN443_RS29230 or (WP_000224864.1 or WP_001119750.1)

47. guanosine-5-triphosphate,3-diphosphate diphosphatase (GTPDPDP), EC 3.6.1.40
   Guanosine 3-diphosphate 5-triphosphate + H2O -> H+ + phosphate + Guanosine 3,5-bis(diphosphate)  (cytosol)
   Genes: WP_001089447.1 or SEEN443_RS46725

48. guanosine-3,5-bis(diphosphate) 3-diphosphatase (PPGPPDP), EC 3.1.7.2
   H2O + Guanosine 3,5-bis(diphosphate) -> GDP + Diphosphate  (cytosol)
   Genes: SEEN443_RS26220 or SEEN443_RS27215

49. Inosine hydrolase (INSH), EC 3.2.2.8
   H2O + Inosine -> Hypoxanthine + D-ribose  (cytosol)
   Genes: SEEN443_RS29615

50. Nucleoside-Diphosphate Kinase (ATP:GDP) (NDPK1), EC 2.7.4.6
   ATP + GDP <-> ADP + GTP  (cytosol)
   Genes: SEEN443_RS24930 or WP_000963846.1

51. Nucleoside-Diphosphate Kinase (ATP:DIDP) (NDPK10), EC 2.7.4.6
   ATP + dIDP <-> ADP + dITP(4-)  (cytosol)
   Genes: WP_000963846.1

52. ATP:nucleoside-phosphate phosphotransferase (NPPH)
   ATP + Nucleoside phosphate <-> ADP + Nucleoside diphosphate  (cytosol)
   Genes: WP_000046966.1 or SEEN443_RS26210

53. 5-Nucleotidase (dAMP) (NTD6), EC 3.1.3.5, 3.1.3.89
   dAMP(2-) + H2O -> 2-deoxyadenosine + phosphate  (cytosol)
   Genes: SEEN443_RS47320 or SEEN443_RS29530 or SEEN443_RS31365

54. Deoxyadenosine Deaminase (DADA), EC 3.5.4.4
   2-deoxyadenosine + H2O + H+ -> Deoxyinosine + Ammonium  (cytosol)
   Genes: SEEN443_RS36570 or WP_000565577.1

55. 5-Nucleotidase (AMP) (NTD7), EC 3.1.3.5
   AMP + H2O -> Adenosine + phosphate  (cytosol)
   Genes: SEEN443_RS29530 or SEEN443_RS47320 or SEEN443_RS31365

56. Adenosine Kinase (ADNK1), EC 2.7.1.20, 2.7.1.74
   Adenosine + ATP -> ADP + AMP + H+  (cytosol)
   Genes: SEEN443_RS27850 or WP_001270913.1

57. 5-Nucleotidase (dGMP) (NTD8), EC 3.1.3.5, 3.1.3.89
   dGMP + H2O -> Deoxyguanosine + phosphate  (cytosol)
   Genes: SEEN443_RS31365 or SEEN443_RS29530 or SEEN443_RS47320

58. 3, 5-Cyclic-Nucleotide Phosphodiesterase (PDE4), EC 3.1.4.17, 3.1.4.35
   3,5-cyclic GMP(1-) + H2O -> GMP + H+  (cytosol)
   Genes: SEEN443_RS43560

59. Guanylate Kinase (GMP:ATP) (GK1), EC 2.7.4.8
   ATP + GMP <-> ADP + GDP  (cytosol)
   Genes: (SEEN443_RS26210 or WP_000046966.1) or (SEEN443_RS26210 or WP_000046966.1)

60. guanylate kinase (GMPdATP) (GK2), EC 2.7.4.8
   dATP + GMP <-> dADP + GDP  (cytosol)
   Genes: SEEN443_RS26210 or WP_000046966.1

61. adenylate kinase (dATP) (ADK7)
   AMP + dATP <-> ADP + dADP  (cytosol)
   Genes: 858309.3.1397_17.peg

62. Nucleoside-Diphosphate Kinase (ATP:dADP) (NDPK8), EC 2.7.4.6
   ATP + dADP <-> ADP + dATP  (cytosol)
   Genes: SEEN443_RS24930 or WP_000963846.1

63. ATP:AMP Phosphotransferase Ec:2.7.4.11 (r0345)
   ATP + dAMP(2-) <-> ADP + dADP  (cytosol)
   Genes: SEEN443_RS31395 or SEEN443_RS47805 or WP_001220237.1

64. GMP Reductase (GMPR), EC 1.7.1.7
   GMP + 2 H+ + NADPH -> IMP + NADP+ + Ammonium  (cytosol)
   Genes: 858309.3.629.peg

65. Adenylosuccinate Synthase (ADSS), EC 6.3.4.4
   L-aspartate + GTP + IMP -> N6-(1,2-Dicarboxyethyl)-AMP + GDP + 2 H+ + phosphate  (cytosol)
   Genes: 858309.3.734.peg

66. IMP Dehydrogenase (IMPD), EC 1.1.1.205
   H2O + IMP + NAD+ -> H+ + NADH + Xanthosine 5-phosphate  (cytosol)
   Genes: 858309.3.3891_19.peg

67. GMP Synthase (GMPS2), EC 6.3.5.2
   ATP + L-glutamine + H2O + Xanthosine 5-phosphate -> AMP + L-glutamate + GMP + 2 H+ + Diphosphate  (cytosol)
   Genes: 858309.3.3892_17.peg

68. 5-Nucleotidase (GMP) (NTD9), EC 3.1.3.5
   GMP + H2O -> Guanosine + phosphate  (cytosol)
   Genes: SEEN443_RS31365 or SEEN443_RS29530 or SEEN443_RS47320

69. Guanosine ribohydrolase (GNNUC), EC 3.2.2.1
   Guanosine + H2O -> Guanine + D-ribose  (cytosol)
   Genes: SEEN443_RS29615

70. guanosine kinase (GSNK), EC 2.7.1.73
   ATP + Guanosine -> ADP + GMP + H+  (cytosol)
   Genes: SEEN443_RS31380

71. Guanosine Aminohydrolase (r1384), EC 3.5.4.15
   Guanosine + H2O + H+ <-> Ammonium + xanthosine  (cytosol)
   Genes: SEEN443_RS33565

72. Xanthosine hydrolase (XTSNH), EC 3.2.2.8
   H2O + xanthosine -> D-ribose + Xanthine  (cytosol)
   Genes: SEEN443_RS29615

73. 5-Nucleotidase (XMP) (NTD10), EC 3.1.3.5
   H2O + Xanthosine 5-phosphate -> phosphate + xanthosine  (cytosol)
   Genes: SEEN443_RS47320 or SEEN443_RS29530 or SEEN443_RS31365

74. Ribonucleoside-Diphosphate Reductase (ADP) (RNDR1), EC 1.17.4.1
   ADP + Reduced thioredoxin -> dADP + H2O + Oxidized thioredoxin  (cytosol)
   Genes: SEEN443_RS45065 or (SEEN443_RS46220 and SEEN443_RS46210 and SEEN443_RS46215) or SEEN443_RS45070

75. Ribonucleoside-Diphosphate Reductase (GDP) (RNDR2), EC 1.17.4.1
   GDP + Reduced thioredoxin -> dGDP + H2O + Oxidized thioredoxin  (cytosol)
   Genes: SEEN443_RS45065 or (SEEN443_RS46220 and SEEN443_RS46210 and SEEN443_RS46215) or SEEN443_RS45070

76. Ribonucleoside-Diphosphate Reductase (UDP) (RNDR4), EC 1.17.4.1
   Reduced thioredoxin + UDP -> dUDP + H2O + Oxidized thioredoxin  (cytosol)
   Genes: SEEN443_RS45065 or (SEEN443_RS46220 and SEEN443_RS46210 and SEEN443_RS46215) or SEEN443_RS45070

77. ribonucleoside-triphosphate reductase (ATP) (RNTR1), EC 1.17.4.2
   ATP + Reduced thioredoxin -> dATP + H2O + Oxidized thioredoxin  (cytosol)
   Genes: SEEN443_RS28665

78. ribonucleoside-triphosphate reductase (GTP) (RNTR2), EC 1.17.4.2
   GTP + Reduced thioredoxin -> dGTP + H2O + Oxidized thioredoxin  (cytosol)
   Genes: SEEN443_RS28665

79. Sulfate Adenylyltransferase (SADT), EC 2.7.7.4
   ATP + H+ + sulfate -> 5-adenylyl sulfate(2-) + Diphosphate  (cytosol)
   Genes: 858309.3.460_9.peg or 858309.3.461_10.peg

80. Adenylyl-Sulfate Kinase (ADSK), EC 2.7.1.25
   5-adenylyl sulfate(2-) + ATP -> ADP + H+ + Phosphoadenosine phosphosulfate  (cytosol)
   Genes: 858309.3.459.peg

81. Thymidine Kinase (ATP:Thymidine) (TMDK1), EC 2.7.1.145, 2.7.1.21
   ATP + Thymidine -> ADP + dTMP + H+  (cytosol)
   Genes: (WP_000068093.1 or SEEN443_RS35195) or WP_001173663.1

82. UMP Kinase (UMPK), EC 2.7.4.14, 2.7.4.22, 2.7.4.4
   ATP + UMP <-> ADP + UDP  (cytosol)
   Genes: (WP_001220237.1 or SEEN443_RS47805 or SEEN443_RS31395) or (WP_000046966.1 or SEEN443_RS26210)

83. ITPcytidine 5-phosphotransferase (CYTDK3), EC 2.7.4.14
   Cytidine + ITP(3-) -> CMP + H+ + IDP(3-)  (cytosol)
   Genes: (WP_000125007.1 or SEEN443_RS40555) or (SEEN443_RS27315 or WP_001670246.1)

84. Nucleoside-Diphosphate Kinase (ATP:IDP) (NDPK9), EC 2.7.4.6
   ATP + IDP(3-) <-> ADP + ITP(3-)  (cytosol)
   Genes: SEEN443_RS24930 or WP_000963846.1

Genes: WP_000589388.1, SEEN443_RS47630, SEEN443_RS28520, 858309.3.1397_17.peg, SEEN443_RS31395, SEEN443_RS47805, WP_001220237.1, SEEN443_RS46600, SEEN443_RS43655, WP_000281718.1, SEEN443_RS27850, WP_001270913.1, SEEN443_RS43570, 858309.3.459.peg, 858309.3.734.peg, SEEN443_RS33935, WP_000428175.1, SEEN443_RS28120, SEEN443_RS28525, SEEN443_RS43560, SEEN443_RS27170, WP_000207649.1, SEEN443_RS44055, SEEN443_RS33340, WP_000132080.1, WP_001670246.1, SEEN443_RS27315, WP_000125007.1, SEEN443_RS40555, SEEN443_RS36570, WP_000565577.1, WP_001234783.1, SEEN443_RS33345, WP_000046966.1, SEEN443_RS26210, WP_000535396.1, SEEN443_RS36895, SEEN443_RS35195, WP_000068093.1, WP_001173663.1, SEEN443_RS29230, WP_000224864.1, WP_001119750.1, 858309.3.629.peg, 858309.3.3892_17.peg, SEEN443_RS29615, SEEN443_RS31380, WP_001089447.1, SEEN443_RS46725, 858309.3.3891_19.peg, SEEN443_RS24930, WP_000963846.1, 858309.3.7_16.peg, SEEN443_RS47320, SEEN443_RS29530, SEEN443_RS31365, WP_000146450.1, SEEN443_RS26220, SEEN443_RS27215, SEEN443_RS30255, SEEN443_RS45065, SEEN443_RS46220, SEEN443_RS46210, SEEN443_RS46215, SEEN443_RS45070, SEEN443_RS28665, 858309.3.460_9.peg, 858309.3.461_10.peg, 858309.3.3122_20.peg, SEEN443_RS33565